Cardiolipin Biosynthesis CL(a-13:0/i-12:0/i-20:0/i-21:0)[rac] (SMP0375748)

Organism: Homo sapiens
Category: Metabolite Pathway / Metabolic

Description
Cardiolipin (CL) is an important component of the inner mitochondrial membrane where it constitutes about 20% of the total lipid composition. It is essential for the optimal function of numerous enzymes that are involved in mitochondrial energy metabolism (Wikipedia). Cardiolipin biosynthesis occurs mainly in the mitochondria, but there also exists an alternative synthesis route for CDP-diacylglycerol that takes place in the endoplasmic reticulum. This second route may supplement this pathway. All membrane-localized enzymes are coloured dark green in the image. First, dihydroxyacetone phosphate (or glycerone phosphate) from glycolysis is used by the cytosolic enzyme glycerol-3-phosphate dehydrogenase [NAD(+)] to synthesize sn-glycerol 3-phosphate. Second, the mitochondrial outer membrane enzyme glycerol-3-phosphate acyltransferase esterifies an acyl-group to the sn-1 position of sn-glycerol 3-phosphate to form 1-acyl-sn-glycerol 3-phosphate (lysophosphatidic acid or LPA). Third, the enzyme 1-acyl-sn-glycerol-3-phosphate acyltransferase converts LPA into phosphatidic acid (PA or 1,2-diacyl-sn-glycerol 3-phosphate) by esterifying an acyl-group to the sn-2 position of the glycerol backbone. PA is then transferred to the inner mitochondrial membrane to continue cardiolipin synthesis. Fourth, magnesium-dependent phosphatidate cytidylyltransferase catalyzes the conversion of PA into CDP-diacylglycerol. Fifth, CDP-diacylglycerol--glycerol-3-phosphate 3-phosphatidyltransferase synthesizes phosphatidylglycerophosphate (PGP). Sixth, phosphatidylglycerophosphatase and protein-tyrosine phosphatase dephosphorylates PGP to form phosphatidylglycerol (PG). Last, cardiolipin synthase catalyzes the synthesis of cardiolipin by transferring a phosphatidyl group from a second CDP-diacylglycerol to PG. It requires a divalent metal cation cofactor.

Reactions among these elements
1. Dihydroxyacetone phosphate + NADH => Glycerol 3-phosphate + NAD; enzyme: Glycerol-3-phosphate dehydrogenase [NAD(+)], cytoplasmic (GPD1)
2. Anteisotridecanoyl-CoA + Glycerol 3-phosphate => Coenzyme A + LysoPA(a-13:0/0:0); enzyme: Glycerol-3-phosphate acyltransferase (GPAM)
3. LysoPA(a-13:0/0:0) + Isododecanoyl-CoA => PA(a-13:0/i-12:0) + Coenzyme A; enzyme: 1-Acyl-sn-glycerol-3-phosphate acyltransferase epsilon (AGPAT5)
4. Cytidine triphosphate + PA(a-13:0/i-12:0) => Pyrophosphate + CDP-DG(a-13:0/i-12:0); enzyme: Phosphatidate cytidylyltransferase 2 (CDS2)
5. CDP-DG(a-13:0/i-12:0) + Glycerol 3-phosphate => PGP(a-13:0/i-12:0) + Cytidine monophosphate; enzyme: CDP-diacylglycerol--glycerol-3-phosphate 3-phosphatidyltransferase, mitochondrial (PGS1)

Proteins
Glycerol-3-phosphate dehydrogenase [NAD(+)], cytoplasmic (GPD1, P21695); 1-Acyl-sn-glycerol-3-phosphate acyltransferase epsilon (AGPAT5, Q9NUQ2); Phosphatidate cytidylyltransferase 2 (CDS2, O95674); CDP-diacylglycerol--glycerol-3-phosphate 3-phosphatidyltransferase, mitochondrial (PGS1, Q32NB8); Phosphatidylglycerophosphatase and protein-tyrosine phosphatase 1 (PTPMT1, Q8WUK0); Cardiolipin synthase (CRLS1, Q9UJA2); Glycerol-3-phosphate acyltransferase

Genes in the diagram
GPAM

Metabolites
Anteisotridecanoyl-CoA; CDP-DG(a-13:0/i-12:0); CDP-DG(i-20:0/i-21:0); Coenzyme A; Cytidine monophosphate; Cytidine triphosphate; Dihydroxyacetone phosphate; Glycerol 3-phosphate; Hydrogen Ion; Isododecanoyl-CoA; LysoPA(a-13:0/0:0); NAD; NADH; PA(a-13:0/i-12:0); PG(16:0/16:0); PGP(a-13:0/i-12:0); Phosphate; Pyrophosphate; Water

References
PMID 16678169, PMID 21173190, PMID 22409430, PMID 16460752, PMID 24549054, PMID 7772607, PMID 14702039, PMID 17974005